beta-Alanine metabolism in Dehalococcoides sp. (strain VS)
Subsystem of Path2Models BMID000000140274, a genome-scale metabolic model of Dehalococcoides sp. (strain VS). It holds 2 reactions and 4 genes.
The model assigns no subsystems; reactions are grouped by the KEGG pathway of their KEGG reaction, so a group may be only a fragment of its pathway. Arrows are two-way because the pipeline did not curate directions.

1. (R)-Pantoate:beta-alanine ligase (AMP-forming), EC 6.3.2.1
   H(+) + diphosphate(3-) + AMP + (R)-pantothenate ⇌ beta-alanine zwitterion + ATP + (R)-pantoate  (intracellular)
   Genes: DhcVS_708 or MetaCyc_GJ8J_683_MONOMER

2. L-aspartate 1-carboxy-lyase (beta-alanine-forming), EC 4.1.1.11, 4.1.1.15
   H(+) + L-aspartate(1-) ⇌ CO(2) + beta-alanine zwitterion  (intracellular)
   Genes: DhcVS_706 or MetaCyc_GJ8J_681_MONOMER